One subsystem of AGORA2 Acinetobacter baumannii Ab11111, a genome-scale metabolic model of Acinetobacter baumannii Ab11111, version 2.01: 13 reactions and 14 genes.

reaction | equation | compartment | EC | gene rule | PMID
4-amino-5-hydroxymethyl-2-methylpyrimidine synthetase | 5-amino-1-(5-phospho-D-ribosyl)imidazole + Water -> 4-Amino-5-hydroxymethyl-2-methylpyrimidine + glycolaldehyde + 0.5 O2 + hydrogenphosphate | cytosol | - | W9G_RS22320 | -
hydroxymethylpyrimidine kinase (ATP) | 4-Amino-5-hydroxymethyl-2-methylpyrimidine + ATP -> 4-Amino-2-methyl-5-phosphomethylpyrimidine + ADP + proton | cytosol | 2.7.1.49 | W9G_RS19640 | -
phosphomethylpyrimidine kinase | 4-Amino-2-methyl-5-phosphomethylpyrimidine + ATP -> 2-Methyl-4-amino-5-hydroxymethylpyrimidine diphosphate + ADP | cytosol | 2.7.4.7 | 1168588.3.3089_18.peg | -
thiamine-phosphate diphosphorylase | 2-Methyl-4-amino-5-hydroxymethylpyrimidine diphosphate + 4-Methyl-5-(2-phosphoethyl)-thiazole + proton -> Diphosphate + Thiamin monophosphate | cytosol | 2.5.1.3 | W9G_RS09980 | -
thiamine-phosphate kinase | ATP + Thiamin monophosphate -> ADP + Thiamine diphosphate | cytosol | 2.7.4.16 | W9G_RS05085 | -
Thiamine-phosphate diphosphorylase | 2-Methyl-4-amino-5-hydroxymethylpyrimidine diphosphate + 4-Methyl-5-[2-(phosphonooxy)ethyl]-1,3-thiazole-2-carboxylate + 2 proton <-> Carbon dioxide + Diphosphate + Thiamin monophosphate | cytosol | - | 1168588.3.1113_5.peg | -
4-amino-2-methyl-5-phosphomethylpyrimidine synthetase | 5-amino-1-(5-phospho-D-ribosyl)imidazole + Water + Nicotinamide adenine dinucleotide -> 4-Amino-2-methyl-5-phosphomethylpyrimidine + 2 Formate + 3 proton + Nicotinamide adenine dinucleotide - reduced | cytosol | - | - | -
4-amino-2-methyl-5-phosphomethylpyrimidine synthetase | 5-amino-1-(5-phospho-D-ribosyl)imidazole + S-Adenosyl-L-methionine -> 4-Amino-2-methyl-5-phosphomethylpyrimidine + carbon monoxide + 5-Deoxyadenosine + Formate + 2 proton + L-methionine | cytosol | - | 1168588.3.3611_16.peg | -
Glycine oxidase | Glycine + O2 -> Hydrogen peroxide + Iminoglycine | cytosol | 1.4.3.19 | 1168588.3.3013.peg | -
Thiazole synthase | 1-deoxy-D-xylulose 5-phosphate + Iminoglycine + Thiocarboxy-[ThiS protein] <-> 2-[(2R,5Z)-2-Carboxy-4-methylthiazol-5(2H)-ylidene]ethyl phosphate + 2 Water + proton + [ThiS protein] | cytosol | - | 1168588.3.1316.peg | -
Glycine oxidase | Glycine + Water + O2 -> glyoxylate + Hydrogen peroxide + Ammonium | cytosol | 1.4.3.19, 1.4.3.3 | W9G_RS19230 | -
hydroxyethylthiazole kinase | 4-Methyl-5-(2-hydroxyethyl)-thiazole + ATP -> 4-Methyl-5-(2-phosphoethyl)-thiazole + ADP + proton | cytosol | 2.7.1.50 | W9G_RS11865 | -
thiazole phosphate synthesis | ATP + L-cysteine + 1-deoxy-D-xylulose 5-phosphate + L-tyrosine -> 4-Hydroxy-benzyl alcohol + 4-Methyl-5-(2-phosphoethyl)-thiazole + L-alanine + AMP + Carbon dioxide + Water + proton + Diphosphate | cytosol | - | W9G_RS10995 and unknown gene and W9G_RS15915 and W9G_RS11000 and unknown genes | -

Subsystem: Thiamine metabolism